Histidine metabolism in Acinetobacter baumannii UMB003
Subsystem of AGORA2 Acinetobacter baumannii UMB003, a genome-scale metabolic model of Acinetobacter baumannii UMB003, version 2.01. It holds 17 reactions and 24 genes.

- ATP + 5-Phospho-alpha-D-ribose 1-diphosphate -> Diphosphate + 1-(5-Phosphoribosyl)-ATP in the cytosol. ATP phosphoribosyltransferase (EC 2.4.2.17), encoded by 933265.3.2101_2.peg.
- H2O + 1-(5-Phosphoribosyl)-ATP -> H+ + Diphosphate + 1-(5-Phosphoribosyl)-AMP in the cytosol. phosphoribosyl-ATP pyrophosphatase (EC 3.6.1.31), encoded by 933265.3.1270_5_4.peg.
- H2O + 1-(5-Phosphoribosyl)-AMP -> 1-(5-Phosphoribosyl)-5-[(5-phosphoribosylamino)methylideneamino]imidazole-4-carboxamide in the cytosol. phosphoribosyl-AMP cyclohydrolase (EC 3.5.4.19), encoded by 933265.3.1270_5_4.peg.
- 1-(5-Phosphoribosyl)-5-[(5-phosphoribosylamino)methylideneamino]imidazole-4-carboxamide <-> 5-[(5-phospho-1-deoxyribulos-1-ylamino)methylideneamino]-1-(5-phosphoribosyl)imidazole-4-carboxamide in the cytosol. 1-(5-phosphoribosyl)-5-[(5-phosphoribosylamino)methylideneamino)imidazole-4-carboxamide isomerase (EC 5.3.1.16), encoded by 933265.3.1676_6.peg.
- L-glutamine + 5-[(5-phospho-1-deoxyribulos-1-ylamino)methylideneamino]-1-(5-phosphoribosyl)imidazole-4-carboxamide -> 5-Amino-1-(5-Phospho-D-ribosyl)imidazole-4-carboxamide + D-erythro-1-(Imidazol-4-yl)glycerol 3-phosphate + L-glutamate + H+ in the cytosol. Imidazole-glycerol-3-phosphate synthase (EC 2.4.2.-), encoded by 933265.3.1679_7.peg.
- D-erythro-1-(Imidazol-4-yl)glycerol 3-phosphate -> H2O + 3-(Imidazol-4-yl)-2-oxopropyl phosphate in the cytosol. imidazoleglycerol-phosphate dehydratase (EC 4.2.1.19), encoded by 933265.3.1680_8.peg.
- 2-Oxoglutarate + L-Histidinol phosphate <-> L-glutamate + 3-(Imidazol-4-yl)-2-oxopropyl phosphate in the cytosol. Histidinol-phosphate aminotransferase (EC 2.6.1.9), encoded by 933265.3.3562_9.peg.
- H2O + L-Histidinol phosphate -> L-Histidinol + phosphate in the cytosol. histidinol-phosphatase (EC 3.1.3.15), no gene assigned.
- H2O + L-Histidinol + 2 NAD+ -> 3 H+ + L-histidine + 2 NADH in the cytosol. histidinol dehydrogenase (EC 1.1.1.23), encoded by 933265.3.3563_15.peg.
- L-histidine -> Ammonium + Urocanate in the cytosol. Histidase (EC 4.3.1.3), encoded by Acinetobacter_baumannii_UMB003__.RAST.CDS.3664.
- H2O + Urocanate -> 4-Imidazolone-5-propanoate in the cytosol. Urocanase (EC 4.2.1.49), encoded by Acinetobacter_baumannii_UMB003__.RAST.CDS.3665.
- 4-Imidazolone-5-propanoate + H2O -> N-Formimidoyl-L-glutamate + H+ in the cytosol. Imidazolonepropionase (EC 3.5.2.7), encoded by Acinetobacter_baumannii_UMB003__.RAST.CDS.3662.
- N-Formimidoyl-L-glutamate + H2O + H+ -> Formamide + L-glutamate in the cytosol. formimidoylglutamase (EC 3.5.3.8), encoded by Acinetobacter_baumannii_UMB003__.RAST.CDS.3661.
- L-Histidinol + NAD+ <-> H+ + L-Histidinal + NADH in the cytosol. L-histidinol:NAD+ oxidoreductase, encoded by Acinetobacter_baumannii_UMB003__.RAST.CDS.612.
- H2O + L-Histidinal + NAD+ -> 2 H+ + L-histidine + NADH in the cytosol. L-histidinal:NAD+ oxidoreductase, encoded by Acinetobacter_baumannii_UMB003__.RAST.CDS.612.
- H2O + imidazole-4-acetaldehyde + NAD+ -> 2 H+ + imidazol-4-ylacetate + NADH in the cytosol. Imidazole Acetaldeyde Dehydrogenase (EC 1.2.1.3), encoded by Acinetobacter_baumannii_UMB003__.RAST.CDS.668 or Acinetobacter_baumannii_UMB003__.RAST.CDS.1198 or Acinetobacter_baumannii_UMB003__.RAST.CDS.48 or Acinetobacter_baumannii_UMB003__.RAST.CDS.3182 or Acinetobacter_baumannii_UMB003__.RAST.CDS.3809 or Acinetobacter_baumannii_UMB003__.RAST.CDS.1604 or Acinetobacter_baumannii_UMB003__.RAST.CDS.1577 or Acinetobacter_baumannii_UMB003__.RAST.CDS.1318 or Acinetobacter_baumannii_UMB003__.RAST.CDS.47 or Acinetobacter_baumannii_UMB003__.RAST.CDS.1578 or Acinetobacter_baumannii_UMB003__.RAST.CDS.3303.
- H2O + Indole-3-acetamide -> indole-3-acetate + Ammonium in the cytosol. iad[c] amidohydrolase (EC 3.5.1.4), encoded by Acinetobacter_baumannii_UMB003__.RAST.CDS.247.

Genes: 933265.3.2101_2.peg, Acinetobacter_baumannii_UMB003__.RAST.CDS.3661, Acinetobacter_baumannii_UMB003__.RAST.CDS.3664, 933265.3.3563_15.peg, Acinetobacter_baumannii_UMB003__.RAST.CDS.612, 933265.3.3562_9.peg, 933265.3.1679_7.peg, 933265.3.1680_8.peg, Acinetobacter_baumannii_UMB003__.RAST.CDS.668, Acinetobacter_baumannii_UMB003__.RAST.CDS.1198, Acinetobacter_baumannii_UMB003__.RAST.CDS.48, Acinetobacter_baumannii_UMB003__.RAST.CDS.3182, Acinetobacter_baumannii_UMB003__.RAST.CDS.3809, Acinetobacter_baumannii_UMB003__.RAST.CDS.1604, Acinetobacter_baumannii_UMB003__.RAST.CDS.1577, Acinetobacter_baumannii_UMB003__.RAST.CDS.1318, Acinetobacter_baumannii_UMB003__.RAST.CDS.47, Acinetobacter_baumannii_UMB003__.RAST.CDS.1578, Acinetobacter_baumannii_UMB003__.RAST.CDS.3303, Acinetobacter_baumannii_UMB003__.RAST.CDS.247, Acinetobacter_baumannii_UMB003__.RAST.CDS.3662, 933265.3.1270_5_4.peg, 933265.3.1676_6.peg, Acinetobacter_baumannii_UMB003__.RAST.CDS.3665